Path2Models BMID000000140647: Fatty acid biosynthesis
Organism: Borrelia hermsii (strain DAH)
1 reaction and 2 genes.
The model assigns no subsystems; reactions are grouped by the KEGG pathway of their KEGG reaction, so a group may be only a fragment of its pathway. Arrows are two-way because the pipeline did not curate directions.

- diphosphate(3-) + AMP + palmitoyl-CoA ⇌ palmitate + CoA + ATP in the intracellular. Palmitate:CoA ligase (AMP-forming) (EC 6.2.1.12, 6.2.1.3), encoded by BH0137 or BH0593. KEGG R01280.